# Cardiolipin Biosynthesis CL(18:2(9Z,12Z)/20:4(5Z,8Z,11Z,14Z)/20:5(5Z,8Z,11Z,14Z,17Z)/22:6(4Z,7Z,10Z,13Z,16Z,19Z)) (PW302008)

Organism: Mus musculus
Category: Metabolic
Propagated by homology from PW219960

## Summary
Cardiolipin (CL) is an important component of the inner mitochondrial membrane where it constitutes about 20% of the total lipid composition. It is essential for the optimal function of numerous enzymes that are involved in mitochondrial energy metabolism (Wikipedia). Cardiolipin biosynthesis occurs mainly in the mitochondria, but there also exists an alternative synthesis route for CDP-diacylglycerol that takes place in the endoplasmic reticulum. This second route may supplement this pathway. All membrane-localized enzymes are coloured dark green in the image. First, dihydroxyacetone phosphate (or glycerone phosphate) from glycolysis is used by the cytosolic enzyme glycerol-3-phosphate dehydrogenase [NAD(+)] to synthesize sn-glycerol 3-phosphate. Second, the mitochondrial outer membrane enzyme glycerol-3-phosphate acyltransferase esterifies an acyl-group to the sn-1 position of sn-glycerol 3-phosphate to form 1-acyl-sn-glycerol 3-phosphate (lysophosphatidic acid or LPA). Third, the enzyme 1-acyl-sn-glycerol-3-phosphate acyltransferase converts LPA into phosphatidic acid (PA or 1,2-diacyl-sn-glycerol 3-phosphate) by esterifying an acyl-group to the sn-2 position of the glycerol backbone. PA is then transferred to the inner mitochondrial membrane to continue cardiolipin synthesis. Fourth, magnesium-dependent phosphatidate cytidylyltransferase catalyzes the conversion of PA into CDP-diacylglycerol. Fifth, CDP-diacylglycerol--glycerol-3-phosphate 3-phosphatidyltransferase synthesizes phosphatidylglycerophosphate (PGP). Sixth, phosphatidylglycerophosphatase and protein-tyrosine phosphatase dephosphorylates PGP to form phosphatidylglycerol (PG). Last, cardiolipin synthase catalyzes the synthesis of cardiolipin by transferring a phosphatidyl group from a second CDP-diacylglycerol to PG. It requires a divalent metal cation cofactor.

## Proteins
Glycerol-3-phosphate dehydrogenase [NAD(+)], cytoplasmic (Gpd1, P13707); Glycerol-3-phosphate dehydrogenase [NAD(+)], cytoplasmic (Gpd1, Q5DTS5); 1-Acyl-sn-glycerol-3-phosphate acyltransferase epsilon (Agpat5, Q9D1E8); 1-acyl-sn-glycerol-3-phosphate acyltransferase epsilon (Agpat5, Q8CGN6); Phosphatidate cytidylyltransferase 2 (Cds2, Q99L43); Phosphatidate cytidylyltransferase 2 (Cds2, Q6NSU1); CDP-diacylglycerol--glycerol-3-phosphate 3-phosphatidyltransferase, mitochondrial (Pgs1, Q8BHF7); CDP-diacylglycerol--glycerol-3-phosphate 3-phosphatidyltransferase, mitochondrial (Pgs1, Q8R4R7); Phosphatidylglycerophosphatase and protein-tyrosine phosphatase 1 (Ptpmt1, Q66GT5); Phosphatidylglycerophosphatase and protein-tyrosine phosphatase 1 (Ptpmt1, Q9D622); Glycerol-3-phosphate acyltransferase

## Genes in the diagram
Gpam

## Metabolites
Arachidonyl-CoA; CDP-DG(18:2(9Z,12Z)/20:4(5Z,8Z,11Z,14Z)); Coenzyme A; Cytidine monophosphate; Cytidine triphosphate; Dihydroxyacetone phosphate; Glycerol 3-phosphate; Hydrogen Ion; Linoleoyl-CoA; LysoPA(18:2(9Z,12Z)/0:0); NAD; NADH; PA(18:2(9Z,12Z)/20:4(5Z,8Z,11Z,14Z)); PG(16:0/16:0); PGP(18:2(9Z,12Z)/20:4(5Z,8Z,11Z,14Z)); Pyrophosphate

## Reactions among these elements
1. Dihydroxyacetone phosphate + NADH => Glycerol 3-phosphate + NAD; catalyst: Glycerol-3-phosphate dehydrogenase [NAD(+)], cytoplasmic (Gpd1)
2. Linoleoyl-CoA + Glycerol 3-phosphate => Coenzyme A + LysoPA(18:2(9Z,12Z)/0:0); catalyst: Glycerol-3-phosphate acyltransferase (Gpam), glycerol-3-phosphate acyltransferase
3. LysoPA(18:2(9Z,12Z)/0:0) + Arachidonyl-CoA => PA(18:2(9Z,12Z)/20:4(5Z,8Z,11Z,14Z)) + Coenzyme A; catalyst: 1-Acyl-sn-glycerol-3-phosphate acyltransferase epsilon (Agpat5)
4. Cytidine triphosphate + PA(18:2(9Z,12Z)/20:4(5Z,8Z,11Z,14Z)) => Pyrophosphate + CDP-DG(18:2(9Z,12Z)/20:4(5Z,8Z,11Z,14Z)); catalyst: Phosphatidate cytidylyltransferase 2 (Cds2)
5. CDP-DG(18:2(9Z,12Z)/20:4(5Z,8Z,11Z,14Z)) + Glycerol 3-phosphate => PGP(18:2(9Z,12Z)/20:4(5Z,8Z,11Z,14Z)) + Cytidine monophosphate; catalyst: CDP-diacylglycerol--glycerol-3-phosphate 3-phosphatidyltransferase, mitochondrial (Pgs1)